# Chlorocyclohexane and chlorobenzene degradation - Escherichia coli O104:H4 2009EL-2050 (EAEC)
KEGG pathway esm00361
Organism: Escherichia coli O104:H4 2009EL-2050 (EAEC) (Prokaryotes > Bacteria > Enterobacteria > Escherichia)
Derived from the reference map by orthology, which does not show that the pathway is active here.
Class: Metabolism > Xenobiotics biodegradation and metabolism

Reactions:
- 2,5-Dichloro-carboxymethylenebut-2-en-4-olide => 2,5-Dichloro-4-oxohex-2-enedioate. 2,5-Dichloro-carboxymethylenebut-2-en-4-olide + H2O <=> 2,5-Dichloro-4-oxohex-2-enedioate (R06835, EC 3.1.1.45). Catalysed by carboxymethylenebutenolidase: O3M_24625.
- cis-2-Chloro-4-carboxymethylenebut-2-en-1,4-olide => 2-Chloromaleylacetate. cis-2-Chloro-4-carboxymethylenebut-2-en-1,4-olide + H2O <=> 2-Chloromaleylacetate (R05511, EC 3.1.1.45). Catalysed by carboxymethylenebutenolidase: O3M_24625.
- trans-4-Carboxymethylenebut-2-en-4-olide => 2-Maleylacetate. trans-4-Carboxymethylenebut-2-en-4-olide + H2O <=> 2-Maleylacetate (R06838, EC 3.1.1.45). Catalysed by carboxymethylenebutenolidase: O3M_24625.
- cis-4-Carboxymethylenebut-2-en-4-olide => 2-Maleylacetate. cis-4-Carboxymethylenebut-2-en-4-olide + H2O <=> 2-Maleylacetate (R03893, EC 3.1.1.45). Catalysed by carboxymethylenebutenolidase: O3M_24625.
- Protoanemonin => cis-Acetylacrylate. Protoanemonin + H2O <=> cis-Acetylacrylate (R05510, EC 3.1.1.45). Catalysed by carboxymethylenebutenolidase: O3M_24625.
- 2,3,5-Trichlorodienelactone => 2,3,5-Trichloromaleylacetate. 2,3,5-Trichlorodienelactone + H2O <=> 2,3,5-Trichloromaleylacetate (R09136, EC 3.1.1.45). Catalysed by carboxymethylenebutenolidase: O3M_24625.
